Generated by homology with MetaCyc database (JunGeng/Microbiota-D3): coenzyme B biosynthesis
Organism: Acidaminococcus fermentans DSM 20731
3 reactions and 1 gene.

1. threo-isohomocitrate dehydrogenase;homo-isocitrate dehydrogenase;homoisocitrate dehydrogenase, EC 1.1.1.87, 1.1.1.286
   (1R,2S)-homoisocitrate + NAD+ => 2-oxoadipate + CO2 + NADH  (system)
   Genes: ACFER_RS10075
   Rhea 11901; KEGG R01934

2. threo-iso(homo)3citrate dehydrogenase
   (-)threo-iso(homo)3citrate + NAD+ => CO2 + 2-oxosuberate + NADH  (system)
   Genes: ACFER_RS10075

3. threo-iso(homo)2citrate dehydrogenase
   (-)threo-iso(homo)2citrate + NAD+ => CO2 + 2-oxopimelate + NADH  (system)
   Genes: ACFER_RS10075